Cofactor and Prosthetic Group Biosynthesis in an organism or community that the file does not name
Subsystem of SRR9219868.asm1 (Gibbons-Lab/2021_microbiome_course_data), a genome-scale metabolic model of an organism or community that the file does not name. It holds 159 reactions and 182 genes.
The model file names no subsystems; reactions are grouped by the subsystem or pathway that their identifiers have in BiGG, VMH, KEGG or MetaCyc, so a group may be only a fragment of its pathway.

- 4-aminobenzoyl-glutamate + H2O ⇌ 4-Aminobenzoate + L-Glutamate in the cytosol. P-aminobenzoyl-glutamate hydrolase, encoded by k141_264_80 and k141_264_81.
- 4-Aminobenzoate + 6-hydroxymethyl-dihydropterin pyrophosphate → Dihydropteroate + Diphosphate in the cytosol. Dihydropteroate synthase (EC 2.5.1.15), encoded by k141_85_46.
- ATP + Dihydropteroate + L-Glutamate → ADP + 7,8-Dihydrofolate + H+ + Phosphate in the cytosol. Dihydrofolate synthase (EC 6.3.2.12, 6.3.2.17), encoded by k141_89_25.
- 7,8-Dihydrofolate + H+ + Nicotinamide adenine dinucleotide phosphate - reduced ⇌ Nicotinamide adenine dinucleotide phosphate + 5,6,7,8-Tetrahydrofolate in the cytosol. Dihydrofolate reductase (EC 1.5.1.3), encoded by k141_117_6 or k141_156_63 or k141_231_22 or k141_274_47 or k141_85_46.
- ATP + L-Cysteine + L-Glutamate → ADP + Gamma-L-Glutamyl-L-cysteine + H+ + Phosphate in the cytosol. Gamma-glutamylcysteine synthetase (EC 6.3.2.2), encoded by k141_60_32.
- ATP + Gamma-L-Glutamyl-L-cysteine + Glycine → ADP + Reduced glutathione + H+ + Phosphate in the cytosol. Glutathione synthetase (EC 6.3.2.3), encoded by k141_22_26.
- Formaldehyde + Reduced glutathione ⇌ Hydroxymethylglutathione in the cytosol. Formaldehyde glutathione ligase (spontaneous) (EC 4.4.1.22), spontaneous (no gene).
- Hydroxymethylglutathione + Nicotinamide adenine dinucleotide ⇌ S-Formylglutathione + H+ + Nicotinamide adenine dinucleotide - reduced in the cytosol. Formaldehyde dehydrogenase (EC 1.1.1.284), encoded by k141_149_15.
- S-Formylglutathione + H2O → Formate + Reduced glutathione + H+ in the cytosol. S-Formylglutathione hydralase (EC 3.1.2.12), encoded by k141_149_14 or k141_192_21.
- Oxidized glutathione + H+ + Nicotinamide adenine dinucleotide phosphate - reduced ⇌ 2 Reduced glutathione + Nicotinamide adenine dinucleotide phosphate in the cytosol. Glutathione oxidoreductase (EC 1.8.1.7), encoded by k141_195_175 or k141_273_53 or k141_6_69 or (k141_195_175 and k141_227_41).
- ATP + L-Glutamate + TRNA (Glu) → AMP + L-Glutamyl-tRNA(Glu) + Diphosphate in the cytosol. Glutamyl-tRNA synthetase (EC 6.1.1.17, 6.1.1.24), encoded by k141_254_34 or k141_255_1.
- L-Glutamyl-tRNA(Glu) + H+ + Nicotinamide adenine dinucleotide phosphate - reduced → L-Glutamate 1-semialdehyde + Nicotinamide adenine dinucleotide phosphate + TRNA (Glu) in the cytosol. Glutamyl-tRNA reductase (EC 1.2.1.70), encoded by k141_100_7.
- L-Glutamate 1-semialdehyde ⇌ 5-Amino-4-oxopentanoate in the cytosol. Glutamate-1-semialdehyde aminotransferase (EC 5.4.3.8), encoded by k141_25_21.
- 2 5-Amino-4-oxopentanoate → 2 H2O + H+ + Porphobilinogen in the cytosol. Porphobilinogen synthase (EC 4.2.1.24), encoded by k141_149_24.
- H2O + 4 Porphobilinogen → Hydroxymethylbilane + 4 Ammonium in the cytosol. Hydroxymethylbilane synthase (EC 2.5.1.61, 4.3.1.8), encoded by k141_110_38.
- Hydroxymethylbilane → H2O + Uroporphyrinogen III in the cytosol. Uroporphyrinogen-III synthase (EC 4.2.1.75), encoded by k141_110_37 or k141_195_31.
- 2 S-Adenosyl-L-methionine + Uroporphyrinogen III → 2 S-Adenosyl-L-homocysteine + Dihydrosirohydrochlorin + H+ in the cytosol. Uroporphyrinogen methyltransferase (EC 2.1.1.107), encoded by k141_110_36 or k141_195_31.
- Dihydrosirohydrochlorin + Nicotinamide adenine dinucleotide → H+ + Nicotinamide adenine dinucleotide - reduced + Sirohydrochlorin in the cytosol. Sirohydrochlorin dehydrogenase (NAD) (EC 1.3.1.76), encoded by k141_195_31.
- Fe2+ + Sirohydrochlorin → 3 H+ + Siroheme in the cytosol. Sirohydrochlorin ferrochelatase (EC 4.99.1.4), encoded by k141_195_31.
- 4 H+ + Uroporphyrinogen III → 4 CO2 + Coproporphyrinogen III in the cytosol. Uroporphyrinogen decarboxylase (uroporphyrinogen III) (EC 4.1.1.37), encoded by k141_133_18.
- Coproporphyrinogen III + 2 H+ + O2 → 2 CO2 + 2 H2O + Protoporphyrinogen IX in the cytosol. Coproporphyrinogen oxidase (O2 required) (EC 1.3.3.3), encoded by k141_22_18 or k141_231_32 or (k141_205_5 and k141_22_18).
- 1.5 O2 + Protoporphyrinogen IX → 3 H2O + Protoporphyrin in the cytosol. Protoporphyrinogen oxidase (aerobic) (EC 1.3.3.4), encoded by k141_100_5 or k141_110_95.
- Fe2+ + Protoporphyrin → 2 H+ + Protoheme in the cytosol. Ferrochelatase (EC 4.99.1.1), encoded by k141_213_116 or k141_231_27 or k141_253_5.
- Farnesyl diphosphate + H2O + Protoheme → Heme O C49H56FeN4O5 + Diphosphate in the cytosol. Heme O synthase (EC 2.5.1.-), encoded by k141_104_16.
- 3 Fumarate + Protoporphyrinogen IX → Protoporphyrin + 3 Succinate in the cytosol. Protoporphyrinogen oxidase (anaerobic) (EC 1.3.3.4), encoded by k141_110_95.
- 2 S-Adenosyl-L-methionine + Coproporphyrinogen III → 2 CO2 + 2 5'-Deoxyadenosine + 2 L-Methionine + Protoporphyrinogen IX in the cytosol. Oxygen Independent coproporphyrinogen-III oxidase (EC 1.3.98.3, 1.3.99.22), encoded by k141_205_5 or k141_22_18.
- 5'-Deoxyadenosine + H2O → 5'-deoxyribose + Adenine in the cytosol. 5'-deoxyadenosine nuclosidase, encoded by k141_25_26.
- L-Glutamate + 2-Oxo-3-hydroxy-4-phosphobutanoate ⇌ 2-Oxoglutarate + O-Phospho-4-hydroxy-L-threonine in the cytosol. O-Phospho-4-hydroxy-L-threonine:2-oxoglutarate aminotransferase (EC 2.6.1.52), encoded by k141_49_2.
- 2-Oxoglutarate + H+ + Thiamine diphosphate → CO2 + Succinate semialdehyde-thiamin diphosphate anion in the cytosol. 2-oxoglutarate decarboxylase (EC 4.1.1.71), encoded by k141_105_80.
- Isochorismate + Succinate semialdehyde-thiamin diphosphate anion → 2-Succinyl-6-hydroxy-2,4-cyclohexadiene-1-carboxylate + Pyruvate + Thiamine diphosphate in the cytosol. 2-succinyl-6-hydroxy-2,4-cyclohexadiene 1-carboxylate synthase, encoded by k141_105_80.
- 2-Succinyl-6-hydroxy-2,4-cyclohexadiene-1-carboxylate → H2O + O-Succinylbenzoate in the cytosol. O-succinylbenzoate-CoA synthase (EC 4.2.1.113), encoded by k141_105_41 or k141_105_77.
- ATP + Coenzyme A + O-Succinylbenzoate → AMP + Diphosphate + O-Succinylbenzoyl-CoA in the cytosol. O-succinylbenzoate-CoA ligase (EC 6.2.1.26), encoded by k141_105_76 or k141_156_74.
- H+ + O-Succinylbenzoyl-CoA → 1,4-dihydroxy-2-napthoyl-CoA + H2O in the cytosol. 1,4-dihydroxy-2-napthoyl-CoA synthase, encoded by k141_105_78.
- 1,4-dihydroxy-2-napthoyl-CoA + H2O → Coenzyme A + 1,4-Dihydroxy-2-naphthoate + H+ in the cytosol. 1,4-dihydroxy-2-napthoyl-CoA thioesterase, encoded by k141_139_139 or k141_227_10.
- 1,4-Dihydroxy-2-naphthoate + All-trans-Octaprenyl diphosphate → 2-Demethylmenaquinone 8 + CO2 + H+ + Diphosphate in the cytosol. 1,4-dihydroxy-2-naphthoate octaprenyltransferase, encoded by k141_235_16.
- 2-Demethylmenaquinone 8 + S-Adenosyl-L-methionine → S-Adenosyl-L-homocysteine + H+ + Menaquinone 8 in the cytosol. S-adenosylmethione:2-demethylmenaquinone methyltransferase, encoded by k141_110_80.
- L-Aspartate + Menaquinone 8 → H+ + Iminoaspartate + Menaquinol 8 in the cytosol. L-aspartate oxidase, encoded by k141_280_55.
- Dihydroxyacetone phosphate + Iminoaspartate → 2 H2O + Phosphate + Quinolinate in the cytosol. Quinolinate synthase (EC 2.5.1.72), encoded by k141_139_132.
- 2 H+ + 5-Phospho-alpha-D-ribose 1-diphosphate + Quinolinate → CO2 + Nicotinate D-ribonucleotide + Diphosphate in the cytosol. Nicotinate-nucleotide diphosphorylase (carboxylating) (EC 2.4.2.19), encoded by k141_156_5.
- 1,4-Dihydroxy-2-naphthoate + H+ + All-trans-Octaprenyl diphosphate → 2-Demethylmenaquinol 8 + CO2 + Diphosphate in the cytosol. 1,4-dihydroxy-2-naphthoate octaprenyltransferase (EC 2.5.1.74), encoded by k141_60_85 or k141_6_34.
- 2-Demethylmenaquinol 8 + S-Adenosyl-L-methionine → S-Adenosyl-L-homocysteine + H+ + Menaquinol 8 in the cytosol. S-adenosylmethione:2-demthylmenaquinole methyltransferase (menaquinone 8) (EC 2.1.1.163), encoded by k141_110_80.
- O-Succinylbenzoyl-CoA → Coenzyme A + 1,4-Dihydroxy-2-naphthoate in the cytosol. Naphthoate synthase (EC 4.1.3.36), encoded by k141_105_78 or k141_156_75.
- Glyceraldehyde 3-phosphate + H+ + Pyruvate → CO2 + 1-deoxy-D-xylulose 5-phosphate in the cytosol. 1-deoxy-D-xylulose 5-phosphate synthase (EC 2.2.1.7), encoded by k141_104_27.
- 1-deoxy-D-xylulose 5-phosphate + H+ + Nicotinamide adenine dinucleotide phosphate - reduced → 2-C-methyl-D-erythritol 4-phosphate + Nicotinamide adenine dinucleotide phosphate in the cytosol. 1-deoxy-D-xylulose reductoisomerase (EC 1.1.1.267), encoded by k141_25_38.
- 2-C-methyl-D-erythritol 4-phosphate + CTP + H+ → 4-(cytidine 5'-diphospho)-2-C-methyl-D-erythritol + Diphosphate in the cytosol. 2-C-methyl-D-erythritol 4-phosphate cytidylyltransferase (EC 2.7.7.60), encoded by k141_60_92 or k141_60_93.
- 4-(cytidine 5'-diphospho)-2-C-methyl-D-erythritol + ATP → 2-phospho-4-(cytidine 5'-diphospho)-2-C-methyl-D-erythritol + ADP + H+ in the cytosol. 4-(cytidine 5'-diphospho)-2-C-methyl-D-erythritol kinase (EC 2.7.1.148), encoded by k141_100_9.
- 2-phospho-4-(cytidine 5'-diphospho)-2-C-methyl-D-erythritol → 2-C-methyl-D-erythritol 2,4-cyclodiphosphate + CMP in the cytosol. 2-C-methyl-D-erythritol 2,4-cyclodiphosphate synthase (EC 4.6.1.12), encoded by k141_60_92.
- 2-C-methyl-D-erythritol 2,4-cyclodiphosphate + Nicotinamide adenine dinucleotide - reduced → 1-hydroxy-2-methyl-2-(E)-butenyl 4-diphosphate + H2O + Nicotinamide adenine dinucleotide in the cytosol. 2C-methyl-D-erythritol 2,4 cyclodiphosphate dehydratase, encoded by k141_138_62.
- 1-hydroxy-2-methyl-2-(E)-butenyl 4-diphosphate + H+ + Nicotinamide adenine dinucleotide - reduced → Dimethylallyl diphosphate + H2O + Nicotinamide adenine dinucleotide in the cytosol. 1-hydroxy-2-methyl-2-(E)-butenyl 4-diphosphate reductase (dmpp) (EC 1.17.1.2), encoded by k141_153_3 or k141_156_82.
- Dimethylallyl diphosphate + Isopentenyl diphosphate → Geranyl diphosphate + Diphosphate in the cytosol. Dimethylallyltranstransferase (EC 2.5.1.1), encoded by k141_104_26 or k141_85_36.
- Geranyl diphosphate + Isopentenyl diphosphate → Farnesyl diphosphate + Diphosphate in the cytosol. Geranyltranstransferase (EC 2.5.1.10), encoded by k141_104_26 or k141_25_39 or k141_85_36.
- Farnesyl diphosphate + 5 Isopentenyl diphosphate → All-trans-Octaprenyl diphosphate + 5 Diphosphate in the cytosol. Octaprenyl pyrophosphate synthase (EC 2.5.1.90), encoded by k141_85_36.
- 4-Hydroxybenzoate + All-trans-Octaprenyl diphosphate → 3-Octaprenyl-4-hydroxybenzoate + Diphosphate in the cytosol. Hydroxybenzoate octaprenyltransferase (EC 2.5.1.39), encoded by k141_235_16.
- 3-Octaprenyl-4-hydroxybenzoate + H+ → 2-Octaprenylphenol + CO2 in the cytosol. Octaprenyl-hydroxybenzoate decarboxylase (EC 4.1.1.98), encoded by k141_110_88 or k141_60_85 or k141_89_21 or (k141_110_88 and k141_89_21).
- 2-Octaprenylphenol + 0.5 O2 → 2-Octaprenyl-6-hydroxyphenol in the cytosol. 2-Octaprenylphenol hydroxylase, encoded by k141_110_82.
- 2-Octaprenylphenol + H+ + Nicotinamide adenine dinucleotide phosphate - reduced + O2 → 2-Octaprenyl-6-hydroxyphenol + H2O + Nicotinamide adenine dinucleotide phosphate in the cytosol. 2-Octaprenylphenol hydroxylase (NADPH), encoded by k141_101_20.
- Farnesyl diphosphate + 8 Isopentenyl diphosphate + H+ → 8 Diphosphate + Undecaprenyl diphosphate in the cytosol. Undecaprenyl diphosphate synthase (EC 2.5.1.31), encoded by k141_25_39 or (k141_25_39 and k141_85_36).
- Isopentenyl diphosphate ⇌ Dimethylallyl diphosphate in the cytosol. Isopentenyl-diphosphate D-isomerase (EC 5.3.3.2), encoded by k141_101_36 or k141_273_58.
- 1-hydroxy-2-methyl-2-(E)-butenyl 4-diphosphate + H+ + Nicotinamide adenine dinucleotide - reduced → H2O + Isopentenyl diphosphate + Nicotinamide adenine dinucleotide in the cytosol. 1-hydroxy-2-methyl-2-(E)-butenyl 4-diphosphate reductase (ipdp) (EC 1.17.1.2), encoded by k141_153_3 or k141_156_82.
- 1-deoxy-D-xylulose 5-phosphate + Nicotinamide adenine dinucleotide + O-Phospho-4-hydroxy-L-threonine → CO2 + 2 H2O + H+ + Nicotinamide adenine dinucleotide - reduced + Pyridoxine 5'-phosphate + Phosphate in the cytosol. Pyridoxine 5'-phosphate synthase, encoded by k141_156_57 or (k141_156_57 and k141_280_45).
- O2 + Pyridoxine 5'-phosphate → Hydrogen peroxide + Pyridoxal 5'-phosphate in the cytosol. Pyridoxine 5'-phosphate oxidase (EC 1.4.3.5), encoded by k141_227_58.
- D-Alanine + Pyridoxal 5'-phosphate → Pyridoxamine 5'-phosphate + Pyruvate in the cytosol. D-alanine transaminase, encoded by k141_139_6 or k141_280_32 or (k141_139_6 and k141_280_32).
- H2O + O2 + Pyridoxamine 5'-phosphate → Hydrogen peroxide + Ammonium + Pyridoxal 5'-phosphate in the cytosol. Pyridoxamine 5'-phosphate oxidase (EC 1.4.3.5), encoded by k141_227_58.
- L-Alanine + Pyridoxal 5'-phosphate → Pyridoxamine 5'-phosphate + Pyruvate in the cytosol. Alanine transaminase, encoded by k141_139_6 or k141_280_32 or (k141_139_6 and k141_280_32).
- H2O + Pyridoxal 5'-phosphate → Phosphate + Pyridoxal in the cytosol. Pyridoxal 5-phosphate phosphatase (EC 3.1.3.74), encoded by k141_110_58 or k141_139_116 or k141_239_15 or k141_254_29.
- ATP + Pyridoxal → ADP + H+ + Pyridoxal 5'-phosphate in the cytosol. Pyridoxal kinase (EC 2.7.1.35), encoded by k141_227_60 or k141_231_15.
- H2O + Pyridoxine 5'-phosphate → Phosphate + Pyridoxine in the cytosol. Pyridoxine 5-phosphate phosphatase (EC 3.1.3.74), encoded by k141_139_116.
- ATP + Pyridoxine → ADP + H+ + Pyridoxine 5'-phosphate in the cytosol. Pyridoxine kinase (EC 2.7.1.35), encoded by k141_227_60 or k141_231_15.
- ATP + L-Cysteine + 1-deoxy-D-xylulose 5-phosphate + L-Tyrosine → 4-Hydroxy-benzyl alcohol + 4-Methyl-5-(2-phosphoethyl)-thiazole + L-Alanine + AMP + CO2 + H2O + H+ + Diphosphate in the cytosol. Thiazole phosphate synthesis, encoded by k141_104_30 or k141_133_11 or k141_139_53 or k141_227_16 or k141_280_9 or (k141_104_24 and k141_133_13) or (k141_133_13 and k141_227_16) or (k141_133_13 and k141_280_9) or (k141_139_53 and k141_227_16) or (k141_139_53 and k141_280_9) or (k141_104_24 and k141_133_11 and k141_280_9) or (k141_104_23 and k141_104_24 and k141_133_10 and k141_133_11 and k141_133_13) or (k141_104_24 and k141_133_10 and k141_133_11 and k141_133_13 and k141_280_9) or (k141_104_24 and k141_133_10 and k141_133_11 and k141_133_12 and k141_133_13 and k141_280_9).
- 2-Methyl-4-amino-5-hydroxymethylpyrimidine diphosphate + 4-Methyl-5-(2-phosphoethyl)-thiazole + H+ → Diphosphate + Thiamin monophosphate in the cytosol. Thiamine-phosphate diphosphorylase (EC 2.5.1.3), encoded by k141_133_14 or k141_256_6.
- ATP + Thiamin monophosphate → ADP + Thiamine diphosphate in the cytosol. Thiamine-phosphate kinase (EC 2.7.4.16), encoded by k141_104_24 or k141_104_30.
- H2O + Thiamine diphosphate → H+ + Phosphate + Thiamin monophosphate in the cytosol. Thiamin pyrophosphatase (EC 3.6.1.-, 3.6.1.15), encoded by k141_213_10 or k141_22_19.
- L-Cysteine + Dethiobiotin ⇌ L-Alanine + Biotin + 2 H+ in the cytosol. Biotin synthase (ala-L producing), encoded by k141_139_106.
- Dethiobiotin + 2 Sulfur ⇌ Biotin + Hydrogen sulfide in the cytosol. Biotin synthase (EC 2.8.1.6), encoded by k141_139_106.
- 2-Oxoglutarate + H+ + Isochorismate → 2-succinyl-5-enolpyruvyl-6-hydroxy-3-cyclohexene-1-carboxylate + CO2 in the cytosol. 2-succinyl-5-enolpyruvyl-6-hydroxy-3-cyclohexene-1-carboxylate synthase (EC 2.2.1.9), encoded by k141_105_80.
- 2-succinyl-5-enolpyruvyl-6-hydroxy-3-cyclohexene-1-carboxylate → 2-Succinyl-6-hydroxy-2,4-cyclohexadiene-1-carboxylate + Pyruvate in the cytosol. 2-succinyl-6-hydroxy-2,4-cyclohexadiene 1-carboxylate synthase (EC 4.2.99.20), encoded by k141_105_79 or k141_105_80.
- H2O + O-Phospho-4-hydroxy-L-threonine → 4-Hydroxy-L-threonine + Phosphate in the cytosol. 4-Hydroxy-L-threonine synthase (EC 4.2.3.1), encoded by k141_125_6.
- 4-Hydroxy-L-threonine + ATP → ADP + H+ + O-Phospho-4-hydroxy-L-threonine in the cytosol. 4-Hydroxy-L-threonine kinase (EC 2.7.1), encoded by k141_125_7.
- Chorismate + L-Glutamine → 4-amino-4-deoxychorismate + L-Glutamate in the cytosol. 4-amino-4-deoxychorismate synthase (EC 2.6.1.85), encoded by k141_195_23 or k141_86_119 or (k141_195_23 and k141_86_119).
- 4-amino-4-deoxychorismate → 4-Aminobenzoate + H+ + Pyruvate in the cytosol. 4-aminobenzoate synthase (EC 4.1.3.38), encoded by k141_195_23 or k141_213_48 or k141_213_49 or k141_235_15 or k141_86_119.
- Adenosyl cobinamide + ATP → Adenosyl cobinamide phosphate + ADP + H+ in the cytosol. Adenosyl cobinamide kinase (EC 2.7.1.156), encoded by k141_142_33 or k141_213_39.
- 5-amino-1-(5-phospho-D-ribosyl)imidazole + H2O + Nicotinamide adenine dinucleotide → 4-Amino-2-methyl-5-phosphomethylpyrimidine + 2 Formate + 3 H+ + Nicotinamide adenine dinucleotide - reduced in the cytosol. 4-amino-2-methyl-5-phosphomethylpyrimidine synthetase, encoded by k141_133_15.
- 4-Amino-2-methyl-5-phosphomethylpyrimidine + ATP → 2-Methyl-4-amino-5-hydroxymethylpyrimidine diphosphate + ADP in the cytosol. Phosphomethylpyrimidine kinase (EC 2.7.4.7), encoded by k141_256_6.
- 2-Methyl-4-amino-5-hydroxymethylpyrimidine diphosphate + H2O → 4-Amino-2-methyl-5-phosphomethylpyrimidine + H+ + Phosphate in the cytosol. 2-Methyl-4-amino-5-hydroxymethylpyrimidine diphosphatase, encoded by k141_213_10 or k141_239_15.
- L-Aspartate + H+ → Beta-Alanine + CO2 in the cytosol. Aspartate 1-decarboxylase (EC 4.1.1.11, 4.1.1.15), encoded by k141_172_1 or k141_267_6.
- Beta-Alanine + ATP + (R)-Pantoate → AMP + H+ + (R)-Pantothenate + Diphosphate in the cytosol. Pantothenate synthase (EC 6.3.2.1), encoded by k141_267_3.
- ATP + (R)-Pantothenate → D-4'-Phosphopantothenate + ADP + H+ in the cytosol. Pantothenate kinase (EC 2.7.1.33), encoded by k141_9_3.
- D-4'-Phosphopantothenate + CTP + L-Cysteine → N-((R)-4-Phosphopantothenoyl)-L-cysteine + CMP + H+ + Diphosphate in the cytosol. Phosphopantothenate-cysteine ligase (EC 6.3.2.5), encoded by k141_273_27.
- N-((R)-4-Phosphopantothenoyl)-L-cysteine + H+ → CO2 + Pantetheine 4'-phosphate in the cytosol. Phosphopantothenoylcysteine decarboxylase (EC 4.1.1.36), encoded by k141_273_27.
- ATP + H+ + Pantetheine 4'-phosphate → Dephospho-CoA + Diphosphate in the cytosol. Pantetheine-phosphate adenylyltransferase (EC 2.7.7.3), encoded by k141_273_32.
- ATP + Dephospho-CoA → ADP + Coenzyme A + H+ in the cytosol. Dephospho-CoA kinase (EC 2.7.1.24), encoded by k141_156_10.
- L-Aspartate + Ubiquinone-8 → H+ + Iminoaspartate + Ubiquinol-8 in the cytosol. L-aspartate oxidase, encoded by k141_280_55.
- L-Aspartate + Fumarate → H+ + Iminoaspartate + Succinate in the cytosol. L-aspartate oxidase (EC 1.5.99), encoded by k141_280_55.
- L-Aspartate + O2 → Hydrogen peroxide + H+ + Iminoaspartate in the cytosol. L-aspartate oxidase (EC 1.4.3.16), encoded by k141_280_55.
- S-Adenosyl-L-methionine + Dethiobiotin + Sulfur → Biotin + 5'-Deoxyadenosine + H+ + L-Methionine in the cytosol. Biotin synthase (EC 2.8.1.6), encoded by k141_139_106.
- Chorismate → 4-Hydroxybenzoate + Pyruvate in the cytosol. Chorismate pyruvate lyase (EC 4.1.3.40), encoded by k141_213_49 or k141_235_15.
- ATP + Cob-I-yrinate-a-c-diamide + H+ ⇌ Adenosyl-cobyrinate-a-c-diamide + Inorganic triphosphate in the cytosol. Cob I yrinate a c diamide adenosyltransferase 1, encoded by k141_111_8 or k141_264_14.
- ATP + Cob-I-yrinate-a-c-diamide + H2O → Adenosyl-cobyrinate-a-c-diamide + Phosphate + Diphosphate in the cytosol. Cob I yrinate a c diamide adenosyltransferase 2, encoded by k141_231_46.
- D-Ribulose 5-phosphate → 3,4-dihydroxy-2-butanone 4-phosphate + Formate in the cytosol. 3,4-Dihydroxy-2-butanone-4-phosphate synthase (EC 4.1.99.12), encoded by k141_264_23 or k141_64_32.
- 4-(1-D-Ribitylamino)-5-aminouracil + 3,4-dihydroxy-2-butanone 4-phosphate → 6,7-Dimethyl-8-(1-D-ribityl)lumazine + 2 H2O + Phosphate in the cytosol. Riboflavin synthase (EC 2.5.1.78, 2.5.1.9), encoded by k141_104_32 or k141_227_32 or (k141_104_32 and k141_227_32).
- 2 6,7-Dimethyl-8-(1-D-ribityl)lumazine → 4-(1-D-Ribitylamino)-5-aminouracil + Riboflavin C17H20N4O6 in the cytosol. Riboflavin synthase (EC 2.5.1.9), encoded by k141_104_32 or k141_227_32 or (k141_104_32 and k141_227_32).
- H+ + Nicotinamide adenine dinucleotide phosphate - reduced + Riboflavin C17H20N4O6 → Nicotinamide adenine dinucleotide phosphate + Reduced riboflavin in the cytosol. Flavin reductase (EC 1.5.1.30, 1.5.1.41), encoded by k141_110_89 or (k141_60_110 and k141_60_111).
- H+ + Nicotinamide adenine dinucleotide - reduced + Riboflavin C17H20N4O6 → Nicotinamide adenine dinucleotide + Reduced riboflavin in the cytosol. Flavin reductase (NAD) (EC 1.5.1.36, 1.5.1.41), encoded by k141_110_89.
- ATP + Riboflavin C17H20N4O6 → ADP + FMN C17H19N4O9P + H+ in the cytosol. Riboflavin kinase (EC 2.7.1.26), encoded by k141_156_86.
- ATP + FMN C17H19N4O9P + H+ → Flavin adenine dinucleotide oxidized + Diphosphate in the cytosol. FMN adenylyltransferase (EC 2.7.7.2), encoded by k141_156_86.
- FMN C17H19N4O9P + H+ + Nicotinamide adenine dinucleotide - reduced → Reduced FMN + Nicotinamide adenine dinucleotide in the cytosol. FMN reductase (EC 1.5.1.-, 1.5.1.36, 1.5.1.39, 1.5.1.41, 1.5.1.42), encoded by k141_110_89 or k141_153_29 or k141_6_26.
- FMN C17H19N4O9P + H+ + Nicotinamide adenine dinucleotide phosphate - reduced → Reduced FMN + Nicotinamide adenine dinucleotide phosphate in the cytosol. FMN reductase (EC 1.5.1.-, 1.5.1.38, 1.5.1.39), encoded by k141_110_89 or k141_153_29 or (k141_60_110 and k141_60_111).
- 2,3-dihydroxybenzoylserine + H2O → 2,3-Dihydroxybenzoate + L-Serine in the cytosol. 2,3-dihydroxybenzoylserine hydrolase, no gene assigned.
- 2,3-Dihydro-2,3-dihydroxybenzoate + Nicotinamide adenine dinucleotide ⇌ 2,3-Dihydroxybenzoate + H+ + Nicotinamide adenine dinucleotide - reduced in the cytosol. 2,3-dihydro-2,3-dihydroxybenzoate dehydrogenase (EC 1.3.1.28), encoded by k141_171_32 or k141_213_52.
- 2,3-Dihydroxybenzoate + ATP + H+ → (2,3-Dihydroxybenzoyl)adenylate + Diphosphate in the cytosol. 2,3-dihydroxybenzoate adenylate synthase (EC 2.7.7.58), encoded by k141_171_34.
- 3 (2,3-Dihydroxybenzoyl)adenylate + 3 L-seryl-AMP → 6 AMP + Enterochelin + 10 H+ in the cytosol. Enterochelin synthase, encoded by k141_171_46.
- ATP + H+ + L-Serine ⇌ Diphosphate + L-seryl-AMP in the cytosol. (L-seryl)adenylate synthase, encoded by k141_171_42.
- Dihydromonapterin + H+ + Nicotinamide adenine dinucleotide phosphate - reduced → Nicotinamide adenine dinucleotide phosphate + Tetrahydromonapterin in the cytosol. Dihydromonapterin reductase, encoded by k141_117_6.
- 2 S-Adenosyl-L-methionine + Dethiobiotin + Sulfur → Biotin + 2 5'-Deoxyadenosine + 2 L-Methionine in the cytosol. DTBTST, encoded by k141_139_106.
- ATP + 1-deoxy-D-xylulose → ADP + 1-deoxy-D-xylulose 5-phosphate + H+ in the cytosol. 1-Deoxy-D-xylulose kinase (EC 2.7.1), encoded by k141_108_4.
- D-Erythrose 4-phosphate + H2O + Nicotinamide adenine dinucleotide ⇌ 4-Phospho-D-erythronate + 2 H+ + Nicotinamide adenine dinucleotide - reduced in the cytosol. Erythrose 4-phosphate dehydrogenase (EC 1.2.1.72), encoded by k141_200_5 or k141_86_87.
- 4-Phospho-D-erythronate + Nicotinamide adenine dinucleotide ⇌ H+ + Nicotinamide adenine dinucleotide - reduced + 2-Oxo-3-hydroxy-4-phosphobutanoate in the cytosol. Erythronate 4-phosphate (4per) dehydrogenase (EC 1.1.1.290), encoded by k141_101_14 or k141_89_30.
- Flavin adenine dinucleotide oxidized + H+ + Nicotinamide adenine dinucleotide - reduced → Flavin adenine dinucleotide reduced + Nicotinamide adenine dinucleotide in the cytosol. FAD reductase (EC 1.5.1.36, 1.5.1.37, 1.5.1.45), encoded by k141_110_89.
- Flavin adenine dinucleotide oxidized + H+ + Nicotinamide adenine dinucleotide phosphate - reduced → Flavin adenine dinucleotide reduced + Nicotinamide adenine dinucleotide phosphate in the cytosol. FAD reductase (EC 1.5.1.30, 1.5.1.45), encoded by k141_60_110 and k141_60_111.
- ATP + GDP → AMP + H+ + Guanosine 3',5'-bis(diphosphate) in the cytosol. GDP diphosphokinase (EC 2.7.6.5), encoded by k141_273_15 or k141_274_92.
- H2O + Guanosine 3',5'-bis(diphosphate) → GDP + Diphosphate in the cytosol. Guanosine-3',5'-bis(diphosphate) 3'-diphosphatase (EC 3.1.7.2), encoded by k141_273_15 or k141_274_95.
- Reduced glutathione + H2O → Cys Gly + L-Glutamate in the periplasm. Glutathione hydralase (periplasmic) (EC 3.4.19.13), encoded by k141_195_105.
- GTP + H2O → 2-Amino-4-hydroxy-6-(erythro-1,2,3-trihydroxypropyl)dihydropteridine triphosphate + Formate + H+ in the cytosol. GTP cyclohydrolase I (EC 3.5.4.16), encoded by k141_192_20 or k141_25_9.
- 2-Amino-4-hydroxy-6-(erythro-1,2,3-trihydroxypropyl)dihydropteridine triphosphate + H2O → Dihydroneopterin monophosphate + H+ + Diphosphate in the cytosol. Dihydroneopterin triphosphate pyrophosphatase (EC 3.6.1.67), encoded by k141_110_54 or k141_156_13 or k141_246_33 or k141_274_44 or k141_86_173 or k141_86_68.
- Dihydroneopterin monophosphate + H2O → Dihydroneopterin + Phosphate in the cytosol. Dihydroneopterin monophosphate dephosphorylase (EC 3.6.1.-), encoded by k141_110_54 or k141_149_35 or k141_246_33 or k141_274_44 or k141_86_173.
- Dihydroneopterin ⇌ 6-hydroxymethyl dihydropterin + Glycolaldehyde in the cytosol. Dihydroneopterin aldolase reversible (EC 4.1.2.25), encoded by k141_64_21 or k141_6_52.
- 6-hydroxymethyl dihydropterin + ATP → 6-hydroxymethyl-dihydropterin pyrophosphate + AMP + H+ in the cytosol. 6-hydroxymethyl-dihydropterin pyrophosphokinase (EC 2.7.6.3), encoded by k141_25_9 or k141_85_46.
- GTP + 3 H2O → 2,5-Diamino-6-(ribosylamino)-4-(3H)-pyrimidinone 5'-phosphate + Formate + 2 H+ + Diphosphate in the cytosol. GTP cyclohydrolase II (25drapp) (EC 3.5.4.25), encoded by k141_264_23 or k141_64_32.
- 2,5-Diamino-6-(ribosylamino)-4-(3H)-pyrimidinone 5'-phosphate + H2O + H+ → 5-Amino-6-(5'-phosphoribosylamino)uracil + Ammonium in the cytosol. Diaminohydroxyphosphoribosylaminopryrimidine deaminase (25drapp) (EC 3.5.4.26), encoded by k141_104_33.
- 5-Amino-6-(5'-phosphoribosylamino)uracil + H+ + Nicotinamide adenine dinucleotide phosphate - reduced → 5-Amino-6-(5'-phosphoribitylamino)uracil + Nicotinamide adenine dinucleotide phosphate in the cytosol. 5-amino-6-(5-phosphoribosylamino)uracil reductase (EC 1.1.1.193), encoded by k141_104_33.
- 5-Amino-6-(5'-phosphoribitylamino)uracil + H2O → 4-(1-D-Ribitylamino)-5-aminouracil + Phosphate in the cytosol. Pyrimidine phosphatase (EC 3.1.3.-, 3.1.3.104), encoded by k141_104_32 or k141_110_46 or k141_139_33 or k141_35_12.
- ATP + GTP → AMP + Guanosine 3'-diphosphate 5'-triphosphate + H+ in the cytosol. GTP diphosphokinase (EC 2.7.6.5), encoded by k141_273_15 or k141_274_92.
- Guanosine 3'-diphosphate 5'-triphosphate + H2O → GTP + Diphosphate in the cytosol. Guanosine 3'-diphosphate 5'-triphosphate 3'-diphosphatase (EC 3.1.7.2), encoded by k141_273_15 or k141_274_95.
- Guanosine 3'-diphosphate 5'-triphosphate + H2O → H+ + Phosphate + Guanosine 3',5'-bis(diphosphate) in the cytosol. Guanosine-5'-triphosphate,3'-diphosphate diphosphatase (EC 3.6.1.11, 3.6.1.40), encoded by k141_110_14 or k141_138_45.
- 4-Methyl-5-(2-hydroxyethyl)-thiazole + ATP → 4-Methyl-5-(2-phosphoethyl)-thiazole + ADP + H+ in the cytosol. Hydroxyethylthiazole kinase (EC 2.7.1.50), encoded by k141_104_23 or k141_256_7.
- 4-Amino-5-hydroxymethyl-2-methylpyrimidine + ATP → 4-Amino-2-methyl-5-phosphomethylpyrimidine + ADP + H+ in the cytosol. Hydroxymethylpyrimidine kinase (ATP) (EC 2.7.1.49), encoded by k141_227_60 or k141_231_10 or k141_231_15 or k141_256_6.
- Chorismate ⇌ Isochorismate in the cytosol. Isochorismate synthase (EC 5.4.4.2), encoded by k141_105_81 or k141_171_35.
- H2O + Isochorismate → 2,3-Dihydro-2,3-dihydroxybenzoate + Pyruvate in the cytosol. Isochorismatase (EC 3.3.2.1), encoded by k141_171_33.
- ATP + Lipoate + H+ → Lipoyl-AMP + Diphosphate in the cytosol. Lipoate-ATP adenylate transferase (EC 2.7.7.63, 6.3.1.20), encoded by k141_125_26.
- Lipoyl-AMP → AMP + Lipoate (protein bound) in the cytosol. Lipoyl-adenylate protein ligase, encoded by k141_125_26.
- 3-Methyl-2-oxobutanoate + H2O + 5,10-Methylenetetrahydrofolate → 2-Dehydropantoate + 5,6,7,8-Tetrahydrofolate in the cytosol. 3-methyl-2-oxobutanoate hydroxymethyltransferase (EC 2.1.2.11), encoded by k141_267_2.
- 2-Dehydropantoate + H+ + Nicotinamide adenine dinucleotide phosphate - reduced → Nicotinamide adenine dinucleotide phosphate + (R)-Pantoate in the cytosol. 2-dehydropantoate 2-reductase (EC 1.1.1.169), encoded by k141_104_22 or k141_110_10.
- H2O + Nicotinamide adenine dinucleotide → AMP + 2 H+ + NMN in the cytosol. NAD diphosphatase (EC 3.6.1.22, 3.6.1.9), encoded by k141_133_17 or k141_231_8.
- ATP + H+ + NMN → Nicotinamide adenine dinucleotide + Diphosphate in the cytosol. Nicotinamide-nucleotide adenylyltransferase (EC 2.7.7.1, 2.7.7.18), encoded by k141_125_22 or k141_254_10.
- H2O + NMN → Ammonium + Nicotinate D-ribonucleotide in the cytosol. Nicotinamide-nucleotide amidase (EC 3.5.1.42), encoded by k141_60_39.
- H2O + NMN → H+ + Nicotinamide + Alpha-D-Ribose 5-phosphate in the cytosol. NMN nucleosidase (EC 3.2.2.14), encoded by k141_254_15.
- H2O + Nicotinamide → Nicotinate + Ammonium in the cytosol. Nicotinamidase (EC 3.5.1.19), encoded by k141_110_69 or k141_86_76.
- ATP + H2O + Nicotinate + 5-Phospho-alpha-D-ribose 1-diphosphate → ADP + Nicotinate D-ribonucleotide + Phosphate + Diphosphate in the cytosol. Nicotinic acid mononucleotide pyrophosphorylase (EC 6.3.4.21), encoded by k141_153_23.
- ATP + Nicotinamide adenine dinucleotide → ADP + H+ + Nicotinamide adenine dinucleotide phosphate in the cytosol. NAD kinase (EC 2.7.1.23), encoded by k141_63_16.
- ATP + Deamino-NAD+ + Ammonium → AMP + H+ + Nicotinamide adenine dinucleotide + Diphosphate in the cytosol. NAD synthase (nh3) (EC 6.3.1.5, 6.3.5.1), encoded by k141_86_48.
- H2O + NMN → Phosphate + N Ribosylnicotinamide in the extracellular space. Nmn hydrolysis (EC 3.1.3.-, 3.1.3.5), encoded by k141_60_112.
- ATP + Pyridoxamine → ADP + H+ + Pyridoxamine 5'-phosphate in the cytosol. Pyridoxamine kinase (EC 2.7.1.35), encoded by k141_227_60 or k141_231_15.
- ATP + N Ribosylnicotinamide → ADP + H+ + NMN in the cytosol. Ribosylnicotinamide kinase (EC 2.7.1.22), encoded by k141_125_22.
- H+ + L-Threonine O-3-phosphate → D-1-Aminopropan-2-ol O-phosphate + CO2 in the cytosol. L threonine phosphate decarboxylase (EC 4.1.1.81), encoded by k141_155_70.
- ATP + Thiamin → ADP + H+ + Thiamin monophosphate in the cytosol. Thiamine kinase (EC 2.7.1.89), encoded by k141_213_39.
- S-Adenosyl-L-methionine + Nicotinamide adenine dinucleotide phosphate - reduced + L-Tyrosine → P-Cresol + 5'-Deoxyadenosine + Dehydroglycine + H+ + L-Methionine + Nicotinamide adenine dinucleotide phosphate in the cytosol. Tyrosine lyase (EC 4.1.99.19), encoded by k141_133_11.
- Flavin adenine dinucleotide reduced + 2 Iron (Fe3+) → Flavin adenine dinucleotide oxidized + 2 Fe2+ + 2 H+ in the cytosol. Fe(III) reduction, encoded by k141_110_89.
- [3Fe-4S] damaged iron-sulfur cluster + Fe2+ → [4Fe-4S] iron-sulfur cluster in the cytosol. Iron-sulfur cluster repair, encoded by k141_19_13.
- 2 [4Fe-4S] iron-sulfur cluster + 2 H+ + 2 Nitric oxide → 2 [3Fe-4S] damaged iron-sulfur cluster + 2 Iron (Fe3+) + H2O + Nitrous oxide in the cytosol. Iron-sulfur cluster damage (nitrous oxide, spontaneous), spontaneous (no gene).